Pantothenate and CoA biosynthesis in Vulcanisaeta moutnovskia (strain 768-28)
Subsystem of Path2Models BMID000000142001, a genome-scale metabolic model of Vulcanisaeta moutnovskia (strain 768-28). It holds 12 reactions and 19 genes.
The model assigns no subsystems; reactions are grouped by the KEGG pathway of their KEGG reaction, so a group may be only a fragment of its pathway. Arrows are two-way because the pipeline did not curate directions.

- H(+) + 2 pyruvate <-> CO(2) + 2-acetyllactate in the intracellular. pyruvate:pyruvate acetaldehydetransferase (decarboxylating) (EC 2.2.1.6, 4.1.3.18), encoded by VMUT_RS07080 or ilvB or VMUT_RS07855 or MetaCyc_GHEG_1400_MONOMER or MetaCyc_GHEG_1553_MONOMER. KEGG R00006, R00226.
- H(+) + 2-acetyllactate + NADPH <-> NADP(+) + 2,3-dihydroxy-3-methylbutanoate in the intracellular. 2,3-Dihydroxy-3-methylbutanoate:NADP+ oxidoreductase (isomerizing) (EC 1.1.1.86), encoded by ilvC or ilvC or MetaCyc_GHEG_199_MONOMER or MetaCyc_GHEG_1555_MONOMER. KEGG R03051, R04439.
- 2,3-dihydroxy-3-methylbutanoate <-> H2O + 3-methyl-2-oxobutanoate in the intracellular. 2,3-Dihydroxy-3-methylbutanoate hydro-lyase (EC 4.2.1.9), encoded by ilvD or MetaCyc_GHEG_550_MONOMER or MetaCyc_GHEG_1322_MONOMER. KEGG R01209, R04441.
- 3-methyl-2-oxobutanoate + L-glutamate <-> L-valine zwitterion + 2-oxoglutarate in the intracellular. L-Valine:2-oxoglutarate aminotransferase (EC 2.6.1.42, 2.6.1.6), encoded by VMUT_RS03820 or MetaCyc_GHEG_755_MONOMER. KEGG R01214.
- H(+) + N-[(R)-4-phosphonatopantothenoyl]-L-cysteinate <-> CO(2) + D-pantetheine 4'-phosphate in the intracellular. N-[(R)-4'-Phosphopantothenoyl]-L-cysteine carboxy-lyase (EC 4.1.1.36), encoded by coaBC or MetaCyc_GHEG_1162_MONOMER. KEGG R03269.
- H(+) + ATP + D-pantetheine 4'-phosphate <-> diphosphate(3-) + 3'-dephospho-CoA(2-) in the intracellular. ATP:pantetheine-4'-phosphate adenylyltransferase (EC 2.7.7.3), encoded by VMUT_RS00640. KEGG R03035.
- H2O + 3'-dephospho-CoA(2-) <-> 2 H(+) + AMP + D-pantetheine 4'-phosphate in the intracellular. Dephospho-CoA nucleotidohydrolase (EC 3.6.1.9), encoded by VMUT_RS00640. KEGG R03036.
- H(+) + CoA + ADP <-> ATP + 3'-dephospho-CoA(2-) in the intracellular. ATP:dephospho-CoA 3'-phosphotransferase (EC 2.7.1.24), encoded by MetaCyc_GHEG_874_MONOMER. KEGG R00130.
- H(+) + diphosphate(3-) + AMP + N-[(R)-4-phosphonatopantothenoyl]-L-cysteinate <-> ATP + (R)-4'-phosphopantothenate + L-cysteine zwitterion in the intracellular. (R)-4'-Phosphopantothenate:L-cysteine ligase (EC 6.3.2.5), encoded by coaBC. KEGG R04230.
- (R)-4'-phosphopantothenate + L-cysteine zwitterion + CTP(3-) <-> H(+) + diphosphate(3-) + CMP + N-[(R)-4-phosphonatopantothenoyl]-L-cysteinate in the intracellular. (R)-4'-Phosphopantothenate:L-cysteine ligase (EC 6.3.2.5), encoded by coaBC or MetaCyc_GHEG_1162_MONOMER. KEGG R04231.
- H(+) + diphosphate(3-) + AMP + (R)-4'-phosphopantothenate <-> beta-alanine zwitterion + (R)-4-phosphonatopantoate + ATP in the intracellular. (R)-4-phosphopantoate:beta-alanine ligase (AMP-forming) (EC 6.3.2.36), encoded by VMUT_RS09970. KEGG R09379.
- H(+) + (R)-4-phosphonatopantoate + ADP <-> ATP + (R)-pantoate in the intracellular. ATP:(R)-pantoate 4-phosphotransferase (EC 2.7.1.169), encoded by VMUT_RS09975. KEGG R09378.